# Metabolic pathways - Phocoena phocoena (harbor porpoise) (part 13 of 13)
KEGG pathway pphc01100
Organism: Phocoena phocoena (harbor porpoise) (Eukaryotes > Animals > Mammals > Artiodactyla)
Derived from the reference map by orthology, which does not show that the pathway is active here.
Only part of this genome's gene assignments is listed here.

## Further reactions
9(10)-EpOME <=> Linoleate. Linoleate + Oxygen + NADPH + H+ <=> 9(10)-EpOME + NADP+ + H2O (R07055, EC 1.14.14.1, 1.14.14.-). Catalysed by cytochrome P450 family 1 subfamily A2: 136117874; cytochrome P450 family 2 subfamily C: 136136240; cytochrome P450 family 2 subfamily E1: CYP2E1; cytochrome P450 family 2 subfamily J: CYP2J2; cytochrome P450 family 3 subfamily A: 136135040.
12(13)-EpOME <=> Linoleate. Linoleate + Oxygen + NADPH + H+ <=> 12(13)-EpOME + NADP+ + H2O (R07056, EC 1.14.14.1, 1.14.14.-). Catalysed by cytochrome P450 family 1 subfamily A2: 136117874; cytochrome P450 family 2 subfamily C: 136136240; cytochrome P450 family 2 subfamily E1: CYP2E1; cytochrome P450 family 2 subfamily J: CYP2J2; cytochrome P450 family 3 subfamily A: 136135040.
1-(1-Alkenyl)-sn-glycero-3-phosphoethanolamine <=> O-1-Alk-1-enyl-2-acyl-sn-glycero-3-phosphoethanolamine. O-1-Alk-1-enyl-2-acyl-sn-glycero-3-phosphoethanolamine + H2O <=> 1-(1-Alkenyl)-sn-glycero-3-phosphoethanolamine + Carboxylate (R07379, EC 3.1.1.4). Catalysed by secretory phospholipase A2: PLA2G2D, 136120182, PLA2G5, PLA2G2F, PLA2G2C, PLA2G12A, PLA2G1B, PLA2G3, 136135304, PLA2G12B; phospholipase B1, membrane-associated: PLB1; cytosolic phospholipase A2: PLA2G4E, PLA2G4B, PLA2G4F, PLA2G4D, PLA2G4A; calcium-independent phospholipase A2: PLA2G6; HRAS-like suppressor 3: 136126724.
1-(1-Alkenyl)-sn-glycero-3-phosphoethanolamine <=> 1-(1-Alkenyl)-sn-glycerol. 1-(1-Alkenyl)-sn-glycero-3-phosphoethanolamine + H2O <=> 1-(1-Alkenyl)-sn-glycerol + Ethanolamine phosphate (R07380, EC 3.1.4.-). Catalysed by ectonucleotide pyrophosphatase/phosphodiesterase family member 6: ENPP6 (136141795).
1-(1-Alkenyl)-sn-glycero-3-phosphoethanolamine <=> 1-(1-Alkenyl)-sn-glycero-3-phosphate. 1-(1-Alkenyl)-sn-glycero-3-phosphoethanolamine + H2O <=> 1-(1-Alkenyl)-sn-glycero-3-phosphate + Ethanolamine (R07388, EC 3.1.4.39). Catalysed by ectonucleotide pyrophosphatase/phosphodiesterase family member 2: ENPP2 (136137078); lysophospholipase D: GDPD3 (136135228), GDPD1 (136138777).
4-Fluoromuconolactone <=> 2-Maleylacetate. 4-Fluoromuconolactone + H2O <=> 2-Maleylacetate + Hydrofluoric acid (R08121, EC 3.1.1.45). Catalysed by carboxymethylenebutenolidase: CMBL.
9-cis-Retinol <=> 9-cis-Retinal. 9-cis-Retinol + NAD+ <=> 9-cis-Retinal + NADH + H+ (R08382, EC 1.1.1.315). Catalysed by 11-cis-retinol dehydrogenase / 3alpha-hydroxysteroid dehydrogenase: RDH5.
9-cis-Retinal <=> 9-cis-Retinoic acid. 9-cis-Retinal + Oxygen + H2O <=> 9-cis-Retinoic acid + Hydrogen peroxide (R08384, EC 1.2.3.1). Catalysed by aldehyde oxidase: AOX1.
9-cis-Retinal <=> 9-cis-Retinoic acid. 9-cis-Retinal + NAD+ + H2O <=> 9-cis-Retinoic acid + NADH + H+ (R08385, EC 1.2.1.36). Catalysed by retinal dehydrogenase: ALDH1A3, ALDH1A2, ALDH1A1.
9-cis-Retinol <=> 9-cis-Retinal. 9-cis-Retinol + NADP+ <=> 9-cis-Retinal + NADPH + H+ (R08383, EC 1.1.1.-). Catalysed by dehydrogenase/reductase SDR family member 4: 136119277; retinol dehydrogenase 12: RDH12.
5alpha-Pregnane-3,20-dione <=> Allopregnanolone. 5alpha-Pregnane-3,20-dione + NADPH + H+ <=> Allopregnanolone + NADP+ (R08957, EC 1.1.1.213). Catalysed by aldo-keto reductase family 1 member C3: 136118038, 136119112.
Allopregnanolone <=> 5alpha-Pregnane-3alpha,17alpha-diol-20-one. Allopregnanolone + [Reduced NADPH---hemoprotein reductase] + Oxygen <=> 5alpha-Pregnane-3alpha,17alpha-diol-20-one + [Oxidized NADPH---hemoprotein reductase] + H2O (R13213, EC 1.14.14.19). Catalysed by steroid 17alpha-monooxygenase / 17alpha-hydroxyprogesterone deacetylase: CYP17A1.
5alpha-Pregnan-20alpha-ol-3-one <=> 5alpha-Pregnane-3alpha,20alpha-diol. 5alpha-Pregnan-20alpha-ol-3-one + NADPH + H+ <=> 5alpha-Pregnane-3alpha,20alpha-diol + NADP+ (R08960, EC 1.1.1.213). Catalysed by aldo-keto reductase family 1 member C3: 136118038, 136119112.
N-Acetyl-D-galactosamine <=> N-Acetyl-alpha-D-galactosamine 1-phosphate. N-Acetyl-D-galactosamine + ATP <=> N-Acetyl-alpha-D-galactosamine 1-phosphate + ADP (R08967, EC 2.7.1.157). Catalysed by N-acetylgalactosamine kinase: GALK2 (136118066).
Links Long-chain acyl-CoA and CoA. Long-chain acyl-CoA + H2O <=> Long-chain fatty acid + CoA (R09450, EC 3.1.2.2). Catalysed by acyl-coenzyme A thioesterase 1/2/4: 136117937, ACOT4; acyl-coenzyme A thioesterase THEM4: THEM4 (136133585); acyl-coenzyme A thioesterase 7: ACOT7; acyl-coenzyme A thioesterase MBLAC2: MBLAC2 (136121407).
Prostaglandin F2alpha <=> Prostaglandin H2. Thioredoxin + Prostaglandin H2 <=> Thioredoxin disulfide + Prostaglandin F2alpha (R09506, EC 1.11.1.20). Catalysed by prostamide/prostaglandin F2alpha synthase: PRXL2B (136124971).
FADH2 <=> FAD. FAD + NADPH + H+ <=> FADH2 + NADP+ (R09520, EC 1.5.1.30). Catalysed by biliverdin reductase / flavin reductase: BLVRB.
Phosphatidylinositol-3,4,5-trisphosphate <=> 1-Phosphatidyl-1D-myo-inositol 3,4-bisphosphate. Phosphatidylinositol-3,4,5-trisphosphate + H2O <=> 1-Phosphatidyl-1D-myo-inositol 3,4-bisphosphate + Orthophosphate (R09827, EC 3.1.3.36, 3.1.3.86). Catalysed by inositol polyphosphate 5-phosphatase INPP5B/F: INPP5B, OCRL; phosphatidylinositol-3,4,5-trisphosphate 5-phosphatase 1: INPP5D (136125475); phosphatidylinositol-3,4,5-trisphosphate 5-phosphatase 2: INPPL1 (136127416); inositol polyphosphate 5-phosphatase INPP5E: INPP5E; synaptojanin: SYNJ1, SYNJ2.
Leukotriene C4 <=> Leukotriene D4. Leukotriene C4 + H2O <=> Leukotriene D4 + L-Glutamate (R09875, EC 3.4.19.14). Catalysed by gamma-glutamyltranspeptidase / glutathione hydrolase / leukotriene-C4 hydrolase: GGT1, GGT5.
2,3-Epoxymenaquinone <=> Menaquinol. 2,3-Epoxymenaquinone + Gla protein + H2O <=> Menaquinol + Gla protein precursor + CO2 + Oxygen (R09991, EC 4.1.1.90). Catalysed by vitamin K-dependent gamma-carboxylase: GGCX.
2,3-Epoxymenaquinone <=> Menaquinone. 2,3-Epoxymenaquinone + Dithiothreitol <=> Menaquinone + Oxidized dithiothreitol + H2O (R09992, EC 1.17.4.4). Catalysed by vitamin-K-epoxide reductase (warfarin-sensitive): VKORC1, VKORC1L1.
N-Acetylaspartylglutamylglutamate <=> N-Acetylaspartylglutamate. N-Acetylaspartylglutamylglutamate + H2O <=> N-Acetylaspartylglutamate + L-Glutamate (R10688, EC 3.4.17.21). Catalysed by glutamate carboxypeptidase II (folate hydrolase 1): FOLH1 (136127200).
N-Acetylaspartylglutamate <=> N-Acetyl-L-aspartate. ATP + N-Acetyl-L-aspartate + L-Glutamate <=> ADP + Orthophosphate + N-Acetylaspartylglutamate (R10678, EC 6.3.2.41, 6.3.2.42). Catalysed by beta-citrylglutamate/N-acetylaspartylglutamate synthase: RIMKLB, 136141863; N-acetylaspartylglutamate/N-acetylaspartylglutamylglutamate synthase: RIMKLA (136130220).
N-Acetylaspartylglutamate <=> N-Acetyl-L-aspartate. N-Acetylaspartylglutamate + H2O <=> N-Acetyl-L-aspartate + L-Glutamate (R10687, EC 3.4.17.21). Catalysed by glutamate carboxypeptidase II (folate hydrolase 1): FOLH1.
N-Acetylaspartylglutamylglutamate <=> N-Acetylaspartylglutamate. ATP + N-Acetylaspartylglutamate + L-Glutamate <=> ADP + Orthophosphate + N-Acetylaspartylglutamylglutamate (R10693, EC 6.3.2.42). Catalysed by N-acetylaspartylglutamate/N-acetylaspartylglutamylglutamate synthase: RIMKLA.
Very-long-chain (3R)-3-hydroxyacyl-CoA <=> Very-long-chain 3-oxoacyl-CoA. Very-long-chain (3R)-3-hydroxyacyl-CoA + NADP+ <=> Very-long-chain 3-oxoacyl-CoA + NADPH + H+ (R10826, EC 1.1.1.330). Catalysed by 17beta-estradiol 17-dehydrogenase / very-long-chain 3-oxoacyl-CoA reductase: HSD17B12.
Very-long-chain (3R)-3-hydroxyacyl-CoA <=> Very-long-chain trans-2,3-dehydroacyl-CoA. Very-long-chain (3R)-3-hydroxyacyl-CoA <=> Very-long-chain trans-2,3-dehydroacyl-CoA + H2O (R10827, EC 4.2.1.134). Catalysed by very-long-chain (3R)-3-hydroxyacyl-CoA dehydratase: HACD3 (136118042), HACD1 (136118802), HACD2 (136122423), HACD4 (136124731).
1-Phosphatidyl-1D-myo-inositol 3,5-bisphosphate <=> 1-Phosphatidyl-1D-myo-inositol 5-phosphate. 1-Phosphatidyl-1D-myo-inositol 3,5-bisphosphate + H2O <=> 1-Phosphatidyl-1D-myo-inositol 5-phosphate + Orthophosphate (R10928, EC 3.1.3.95). Catalysed by myotubularin: MTM1; myotubularin-related protein 1/2: MTMR2 (136126300), MTMR1 (136142343); myotubularin-related protein 3/4: MTMR3 (136132619), MTMR4 (136138227); myotubularin-related protein 6/7/8: MTMR6 (136137458), MTMR7 (136141909), MTMR8 (136142117); myotubularin-related protein 14: MTMR14 (136129782).
1-Phosphatidyl-1D-myo-inositol 5-phosphate <=> 1-Phosphatidyl-D-myo-inositol 4,5-bisphosphate. ATP + 1-Phosphatidyl-1D-myo-inositol 5-phosphate <=> ADP + 1-Phosphatidyl-D-myo-inositol 4,5-bisphosphate (R05803, EC 2.7.1.149). Catalysed by 1-phosphatidylinositol-5-phosphate 4-kinase: PIP4K2A (136118019), PIP4K2C (136130453), PIP4K2B (136138186).
(S)-2-Aminobutanoate <=> 2-Oxobutanoate. (S)-2-Aminobutanoate + 2-Oxoglutarate <=> 2-Oxobutanoate + L-Glutamate (R10991, EC 2.6.1.42). Catalysed by branched-chain amino acid aminotransferase: BCAT1, BCAT2.
(S)-2-Aminobutanoate <=> 2-Oxobutanoate. L-Alanine + 2-Oxobutanoate <=> Pyruvate + (S)-2-Aminobutanoate (R10992, EC 2.6.1.44). Catalysed by alanine-glyoxylate transaminase / (R)-3-amino-2-methylpropionate-pyruvate transaminase: AGXT2.
(S)-2-Aminobutanoate <=> gamma-L-Glutamyl-L-2-aminobutyrate. ATP + L-Glutamate + (S)-2-Aminobutanoate <=> ADP + Orthophosphate + gamma-L-Glutamyl-L-2-aminobutyrate (R10993, EC 6.3.2.2). Catalysed by glutamate---cysteine ligase catalytic subunit: GCLC; glutamate---cysteine ligase regulatory subunit: GCLM.
gamma-L-Glutamyl-L-2-aminobutyrate <=> Ophthalmate. ATP + gamma-L-Glutamyl-L-2-aminobutyrate + Glycine <=> ADP + Orthophosphate + Ophthalmate (R10994, EC 6.3.2.3). Catalysed by glutathione synthase: GSS.
Isomaltose <=> D-Glucose. Isomaltose + H2O <=> alpha-D-Glucose + D-Glucose (R01718, EC 3.2.1.10). Catalysed by sucrase-isomaltase: SI.
1-Phosphatidyl-1D-myo-inositol 3,5-bisphosphate <=> 1-Phosphatidyl-1D-myo-inositol 3-phosphate. 1-Phosphatidyl-1D-myo-inositol 3,5-bisphosphate + H2O <=> 1-Phosphatidyl-1D-myo-inositol 3-phosphate + Orthophosphate (R12124, EC 3.1.3.-). Catalysed by phosphatidylinositol 3,5-bisphosphate 5-phosphatase: FIG4 (136131749).
Polyprenol <=> Dolichol. Dolichol + NADP+ <=> Polyprenol + NADPH + H+ (R12299, EC 1.3.1.94). Catalysed by 3-oxo-5-alpha-steroid 4-dehydrogenase 3 / polyprenol reductase: SRD5A3.
Dolichol <=> Dolichyl phosphate. CTP + Dolichol <=> CDP + Dolichyl phosphate (R01018, EC 2.7.1.108). Catalysed by dolichol kinase: DOLK (136124625).
Dolichol <=> Dolichal. Dolichol + NADP+ <=> Dolichal + NADPH + H+ (R13403, EC 1.1.1.441). Catalysed by polyprenol dehydrogenase [NAD(P)H]: DHRSX (136142743).
Dolichal <=> ditrans,polycis-Polyprenal. Dolichal + NADP+ <=> ditrans,polycis-Polyprenal + NADPH + H+ (R13444, EC 1.3.1.94). Catalysed by 3-oxo-5-alpha-steroid 4-dehydrogenase 3 / polyprenol reductase: SRD5A3.
C22972 <=> C22966 + Hexadecanoic acid. C22972 + H2O <=> C22966 + Hexadecanoic acid (R12687, EC 3.-.-.-). Catalysed by GPI inositol-deacylase: PGAP1.
C22966 <=> C22967. C22966 + H2O <=> C22967 + Unsaturated fatty acid (R13395, EC 3.1.1.-). Catalysed by post-GPI attachment to proteins factor 3: PGAP3.
Sialyl-3-paragloboside <=> IV4GalNAcb-SPG ganglioside. Sialyl-3-paragloboside + UDP-N-acetyl-D-galactosamine <=> IV4GalNAcb-SPG ganglioside + UDP (R13169, EC 2.4.1.165). Catalysed by beta-1,4-N-acetylgalactosaminyltransferase 2: B4GALNT2 (136139071).
5alpha-Pregnane-3,20-dione <=> 5alpha-Pregnan-17alpha-ol-3,20-dione. 5alpha-Pregnane-3,20-dione + [Reduced NADPH---hemoprotein reductase] + Oxygen <=> 5alpha-Pregnan-17alpha-ol-3,20-dione + [Oxidized NADPH---hemoprotein reductase] + H2O (R13212, EC 1.14.14.19). Catalysed by steroid 17alpha-monooxygenase / 17alpha-hydroxyprogesterone deacetylase: CYP17A1.
(GlcN)1 (Man)3 (EtN)2 (P)2 (protein)1 (Ino-P)1 <=> (GalNAc)1 (GlcN)1 (Man)3 (EtN)2 (P)2 (protein)1 (Ino-P)1. UDP-N-acetyl-D-galactosamine + G13046 <=> UDP + G13350 (R13390). Catalysed by post-GPI attachment to proteins factor 4: PGAP4 (136124953).
(GalNAc)1 (GlcN)1 (Man)3 (EtN)2 (P)2 (protein)1 (Ino-P)1 <=> (Gal)1 (GalNAc)1 (GlcN)1 (Man)3 (EtN)2 (P)2 (protein)1 (Ino-P)1. UDP-D-galactose + G13350 <=> UDP + G13351 (R13391, EC 2.4.1.62). Catalysed by ganglioside galactosyltransferase: B3GALT4.
Polyprenol <=> ditrans,polycis-Polyprenal. Polyprenol + NAD+ <=> ditrans,polycis-Polyprenal + NADH + H+ (R13402, EC 1.1.1.441). Catalysed by polyprenol dehydrogenase [NAD(P)H]: DHRSX.
21-Deoxycortisol <=> 11beta-Hydroxyandrost-4-ene-3,17-dione. 21-Deoxycortisol + [Reduced NADPH---hemoprotein reductase] + Oxygen <=> 11beta-Hydroxyandrost-4-ene-3,17-dione + Acetate + [Oxidized NADPH---hemoprotein reductase] + H2O (R13460, EC 1.14.14.32). Catalysed by steroid 17alpha-monooxygenase / 17alpha-hydroxyprogesterone deacetylase: CYP17A1.
Acyl-[acyl-carrier protein] + Malonyl-[acyl-carrier protein] <=> 3-Oxoacyl-[acyl-carrier protein] + CO2 + Acyl-carrier protein (R02768, EC 2.3.1.179). Catalysed by 3-oxoacyl-[acyl-carrier-protein] synthase II: OXSM.

## Other genes on the map
UQCRFS1 (136141024): ubiquinol-cytochrome c reductase iron-sulfur subunit [K00411; EC 7.1.1.8]
CYC1 (136137047): ubiquinol-cytochrome c reductase cytochrome c1 subunit [K00413]
UQCRC1 (136129296): ubiquinol-cytochrome c reductase core subunit 1 [K00414]
UQCRC2 (136134741): ubiquinol-cytochrome c reductase core subunit 2 [K00415]
UQCRH (136134110): ubiquinol-cytochrome c reductase subunit 6 [K00416]
UQCRQ (136121110): ubiquinol-cytochrome c reductase subunit 8 [K00418]
UQCR10 (136133073): ubiquinol-cytochrome c reductase subunit 9 [K00419]
UQCR11 (136121245): ubiquinol-cytochrome c reductase subunit 10 [K00420]
SCD5 (136123089): stearoyl-CoA desaturase (Delta-9 desaturase) [K00507; EC 1.14.19.1]
SCD (136136522): stearoyl-CoA desaturase (Delta-9 desaturase) [K00507; EC 1.14.19.1]
B3GAT1 (136126698): galactosylgalactosylxylosylprotein 3-beta-glucuronosyltransferase 1 [K00735; EC 2.4.1.135]
ST6GAL2 (136133894): beta-galactoside alpha-2,6-sialyltransferase (sialyltransferase 2) [K00779; EC 2.4.3.1]
ATP4A (136141203): H+/K+-exchanging ATPase subunit alpha [K01542; EC 7.2.2.19]
ATP4B (136137753): H+/K+-exchanging ATPase subunit beta [K01543; EC 7.2.2.19]
ATP12A (136137860): non-gastric H+/K+-exchanging ATPase [K01544; EC 7.2.2.19]
GLCE (136118940): heparosan-N-sulfate-glucuronate 5-epimerase [K01793; EC 5.1.3.17]
ATP5PB (136124669): F-type H+-transporting ATPase subunit b [K02127]
ATP5MC3 (136125609): F-type H+-transporting ATPase subunit c [K02128]
ATP5MC2 (136130622): F-type H+-transporting ATPase subunit c [K02128]
ATP5MC1 (136138130): F-type H+-transporting ATPase subunit c [K02128]
ATP5ME (136123833): F-type H+-transporting ATPase subunit e [K02129]
ATP5MF (136134344): F-type H+-transporting ATPase subunit f [K02130]
ATP5PF (136122213): F-type H+-transporting ATPase subunit 6 [K02131]
ATP5F1A (136133169): F-type H+-transporting ATPase subunit alpha [K02132]
ATP5F1B (136130356): F-type H+-transporting ATPase subunit beta [K02133; EC 7.1.2.2]
ATP5F1D (136121243): F-type H+-transporting ATPase subunit delta [K02134]
ATP5F1E (136135216): F-type H+-transporting ATPase subunit epsilon [K02135]
ATP5F1C (136118111): F-type H+-transporting ATPase subunit gamma [K02136]
ATP5PO (136122236): F-type H+-transporting ATPase subunit O [K02137]
136119006: F-type H+-transporting ATPase subunit d [K02138]
ATP5PD (136138552): F-type H+-transporting ATPase subunit d [K02138]
ATP5MG (136127278): F-type H+-transporting ATPase subunit g [K02140]
ATP6V1H (136136802): V-type H+-transporting ATPase subunit H [K02144]
ATP6V1A (136121901): V-type H+-transporting ATPase subunit A [K02145; EC 7.1.2.2]
ATP6V0D2 (136137096): V-type H+-transporting ATPase subunit d [K02146]
ATP6V0D1 (136140612): V-type H+-transporting ATPase subunit d [K02146]
ATP6V1B2 (136125192): V-type H+-transporting ATPase subunit B [K02147]
ATP6V1B1 (136133509): V-type H+-transporting ATPase subunit B [K02147]
ATP6V1C2 (136133775): V-type H+-transporting ATPase subunit C [K02148]
ATP6V1C1 (136136838): V-type H+-transporting ATPase subunit C [K02148]
ATP6V1D (136118021): V-type H+-transporting ATPase subunit D [K02149]
ATP6V1E1 (136130515): V-type H+-transporting ATPase subunit E [K02150]
ATP6V1E2 (136133582): V-type H+-transporting ATPase subunit E [K02150]
ATP6V1F (136128314): V-type H+-transporting ATPase subunit F [K02151]
ATP6V1G1 (136124656): V-type H+-transporting ATPase subunit G [K02152]
ATP6V1G2 (136129331): V-type H+-transporting ATPase subunit G [K02152]
ATP6V1G3 (136137603): V-type H+-transporting ATPase subunit G [K02152]
ATP6V0E1 (136120713): V-type H+-transporting ATPase subunit e [K02153]
ATP6V0E2 (136128280): V-type H+-transporting ATPase subunit e [K02153]
TCIRG1 (136127152): V-type H+-transporting ATPase subunit a [K02154]
ATP6V0A4 (136128103): V-type H+-transporting ATPase subunit a [K02154]
ATP6V0A2 (136132435): V-type H+-transporting ATPase subunit a [K02154]
ATP6V0A1 (136138005): V-type H+-transporting ATPase subunit a [K02154]
ATP6V0C (136135197): V-type H+-transporting ATPase 16kDa proteolipid subunit [K02155]
COX11 (136138111): cytochrome c oxidase assembly protein subunit 11 [K02258]
COX17 (136122673): cytochrome c oxidase assembly protein subunit 17 [K02260]
COX4I2 (136135241): cytochrome c oxidase subunit 4 [K02263]
COX4I1 (136141135): cytochrome c oxidase subunit 4 [K02263]
COX5A (136119198): cytochrome c oxidase subunit 5a [K02264]
COX5B (136133806): cytochrome c oxidase subunit 5b [K02265]
COX6A1 (136133035): cytochrome c oxidase subunit 6a [K02266]
COX6A2 (136135086): cytochrome c oxidase subunit 6a [K02266]
COX6B1 (136141274): cytochrome c oxidase subunit 6b [K02267]
COX6B2 (136141503): cytochrome c oxidase subunit 6b [K02267]
COX7A2 (136132044): cytochrome c oxidase subunit 7a [K02270]
COX7A2L (136133772): cytochrome c oxidase subunit 7a [K02270]
COX7A1 (136141276): cytochrome c oxidase subunit 7a [K02270]
COX7B2 (136123826): cytochrome c oxidase subunit 7b [K02271]
COX7B (136142572): cytochrome c oxidase subunit 7b [K02271]
COX7C (136121083): cytochrome c oxidase subunit 7c [K02272]
136136704: cytochrome c oxidase subunit 7c [K02272]
COX8C (136125398): cytochrome c oxidase subunit 8 [K02273]
COX8A (136127544): cytochrome c oxidase subunit 8 [K02273]
FUOM (136136548): L-fucose mutarotase [K02431; EC 5.1.3.29]
NDST1 (136119876): heparan sulfate N-deacetylase/N-sulfotransferase NDST1 [K02576; EC 3.5.1.-, 2.8.2.8]
NDST2 (136136709): heparan sulfate N-deacetylase/N-sulfotransferase NDST2 [K02577; EC 3.5.1.-, 2.8.2.8]
136123105: heparan sulfate N-deacetylase/N-sulfotransferase NDST3 [K02578; EC 3.5.1.-, 2.8.2.8]
136123111: heparan sulfate N-deacetylase/N-sulfotransferase NDST4 [K02579; EC 3.5.1.-, 2.8.2.8]
SLC33A1 (136122333): MFS transporter, PAT family, solute carrier family 33 (acetyl-CoA transportor), member 1 [K03372; EC 2.3.1.-]
ATP6V0B (136129703): V-type H+-transporting ATPase 21kDa proteolipid subunit [K03661]
ATP6AP1 (136142463): V-type H+-transporting ATPase S1 subunit [K03662]
ST3GAL6 (136122681): N-acetyllactosaminide alpha-2,3-sialyltransferase (sialyltransferase 10) [K03792; EC 2.4.3.6]
NDUFS4 (136120958): NADH dehydrogenase (ubiquinone) Fe-S protein 4 [K03937]
NDUFS5 (136138292): NADH dehydrogenase (ubiquinone) Fe-S protein 5 [K03938]
NDUFS6 (136121376): NADH dehydrogenase (ubiquinone) Fe-S protein 6 [K03939]
NDUFV3 (136122736): NADH dehydrogenase (ubiquinone) flavoprotein 3 [K03944]
NDUFA1 (136142883): NADH dehydrogenase (ubiquinone) 1 alpha subcomplex subunit 1 [K03945]
NDUFA2 (136120548): NADH dehydrogenase (ubiquinone) 1 alpha subcomplex subunit 2 [K03946]
NDUFA3 (136140800): NADH dehydrogenase (ubiquinone) 1 alpha subcomplex subunit 3 [K03947]
COXFA4 (136128192): NADH dehydrogenase (ubiquinone) 1 alpha subcomplex subunit 4 [K03948]
COXFA4L2 (136131208): NADH dehydrogenase (ubiquinone) 1 alpha subcomplex subunit 4 [K03948]
136141319: NADH dehydrogenase (ubiquinone) 1 alpha subcomplex subunit 4 [K03948]
136126055: NADH dehydrogenase (ubiquinone) 1 alpha subcomplex subunit 5 [K03949]
NDUFA5 (136128229): NADH dehydrogenase (ubiquinone) 1 alpha subcomplex subunit 5 [K03949]
NDUFA6 (136130924): NADH dehydrogenase (ubiquinone) 1 alpha subcomplex subunit 6 [K03950]
NDUFA7 (136121528): NADH dehydrogenase (ubiquinone) 1 alpha subcomplex subunit 7 [K03951]
NDUFA8 (136124561): NADH dehydrogenase (ubiquinone) 1 alpha subcomplex subunit 8 [K03952]
NDUFA9 (136130625): NADH dehydrogenase (ubiquinone) 1 alpha subcomplex subunit 9 [K03953]
NDUFA10 (136125608): NADH dehydrogenase (ubiquinone) 1 alpha subcomplex subunit 10 [K03954]
NDUFAB1 (136134914): NADH dehydrogenase (ubiquinone) 1 alpha/beta subcomplex 1, acyl-carrier protein [K03955]
NDUFA11 (136121153): NADH dehydrogenase (ubiquinone) 1 alpha subcomplex subunit 11 [K03956]
NDUFB1 (136117978): NADH dehydrogenase (ubiquinone) 1 beta subcomplex subunit 1 [K03957]
136132239: NADH dehydrogenase (ubiquinone) 1 beta subcomplex subunit 1 [K03957]
136119272: NADH dehydrogenase (ubiquinone) 1 beta subcomplex subunit 2 [K03958]
NDUFB2 (136128377): NADH dehydrogenase (ubiquinone) 1 beta subcomplex subunit 2 [K03958]
NDUFB3 (136126063): NADH dehydrogenase (ubiquinone) 1 beta subcomplex subunit 3 [K03959]
NDUFB4 (136122712): NADH dehydrogenase (ubiquinone) 1 beta subcomplex subunit 4 [K03960]
NDUFB5 (136122382): NADH dehydrogenase (ubiquinone) 1 beta subcomplex subunit 5 [K03961]
NDUFB6 (136124504): NADH dehydrogenase (ubiquinone) 1 beta subcomplex subunit 6 [K03962]
NDUFB7 (136121249): NADH dehydrogenase (ubiquinone) 1 beta subcomplex subunit 7 [K03963]
NDUFB8 (136136234): NADH dehydrogenase (ubiquinone) 1 beta subcomplex subunit 8 [K03964]
NDUFB9 (136137113): NADH dehydrogenase (ubiquinone) 1 beta subcomplex subunit 9 [K03965]
NDUFB10 (136134484): NADH dehydrogenase (ubiquinone) 1 beta subcomplex subunit 10 [K03966]
NDUFC1 (136123813): NADH dehydrogenase (ubiquinone) 1 subunit C1 [K03967]
NDUFC2 (136126848): NADH dehydrogenase (ubiquinone) 1 subunit C2 [K03968]
GPAA1 (136137023): GPI-anchor transamidase subunit GAA1 [K05289]
PIGK (136131754): GPI-anchor transamidase subunit K [K05290]
PIGS (136138076): GPI-anchor transamidase subunit S [K05291]
PIGT (136134384): GPI-anchor transamidase subunit T [K05292]
PIGU (136134779): GPI-anchor transamidase subunit U [K05293]
136129528: cytochrome c-like [K08738]
B4GALNT3 (136131005): beta-1,4-N-acetylgalactosaminyltransferase 3 [K09656; EC 2.4.1.244]
B4GALNT4 (136127092): beta-1,4-N-acetylgalactosaminyltransferase 4 [K09657; EC 2.4.1.244]
CHST8 (136140279): carbohydrate 4-sulfotransferase 8 [K09672; EC 2.8.2.-]
CHST9 (136133062): carbohydrate 4-sulfotransferase 9 [K09673; EC 2.8.2.-]
CHST10 (136134081): carbohydrate 3-sulfotransferase 10 [K09674; EC 2.8.2.-]
B3GAT2 (136132006): galactosylgalactosylxylosylprotein 3-beta-glucuronosyltransferase 2 [K10157; EC 2.4.1.135]
FADS1 (136127285): acyl-CoA (8-3)-desaturase (Delta-5 desaturase) [K10224; EC 1.14.19.44]
NDUFB11 (136142668): NADH dehydrogenase (ubiquinone) 1 beta subcomplex subunit 11 [K11351]
NDUFA12 (136130602): NADH dehydrogenase (ubiquinone) 1 alpha subcomplex subunit 12 [K11352]
NDUFA13 (136120766): NADH dehydrogenase (ubiquinone) 1 alpha subcomplex subunit 13 [K11353]
PDHX (136126523): dihydrolipoamide dehydrogenase-binding protein of pyruvate dehydrogenase complex [K13997]
PFKFB1 (136142632): 6-phosphofructo-2-kinase / fructose-2,6-biphosphatase 1 [K19028; EC 2.7.1.105, 3.1.3.46]
PFKFB2 (136139618): 6-phosphofructo-2-kinase / fructose-2,6-biphosphatase 2 [K19029; EC 2.7.1.105, 3.1.3.46]
PFKFB4 (136129906): 6-phosphofructo-2-kinase / fructose-2,6-biphosphatase 4 [K19030; EC 2.7.1.105, 3.1.3.46]

## Modules complete in this genome
Steroid hormone biosynthesis, cholesterol => pregnenolone => progesterone (M00107)
C21-Steroid hormone biosynthesis, progesterone => cortisol/cortisone (M00109)
C19/C18-Steroid hormone biosynthesis, pregnenolone => androstenedione => estrone (M00110)
Serine biosynthesis, glycerate-3P => serine (M00020)
GABA (gamma-Aminobutyrate) shunt (M00027)
Thyroid hormone biosynthesis, tyrosine => triiodothyronine/thyroxine (M00043)
C10-C20 isoprenoid biosynthesis, non-plant eukaryotes (M00367)
Urea cycle (M00029)
Methionine degradation (M00035)
Ubiquinone biosynthesis, eukaryotes, 4-hydroxybenzoate + polyprenyl-PP => ubiquinone (M00128)
Ascorbate biosynthesis, animals, glucose-1P => ascorbate (M00129)
De novo purine biosynthesis, PRPP + glutamine => IMP (M00048)
Adenine ribonucleotide biosynthesis, IMP => ADP,ATP (M00049)
Guanine ribonucleotide biosynthesis, IMP => GDP,GTP (M00050)
Pyrimidine ribonucleotide biosynthesis, UMP => UDP/UTP,CDP/CTP (M00052)
Inositol phosphate metabolism, PI=> PIP2 => Ins(1,4,5)P3 => Ins(1,3,4,5)P4 (M00130)
Inositol phosphate metabolism, Ins(1,3,4,5)P4 => Ins(1,3,4)P3 => myo-inositol (M00131)
Inositol phosphate metabolism, Ins(1,3,4)P3 => phytate (M00132)
Polyamine biosynthesis, arginine => ornithine => putrescine (M00134)
Lysine degradation, lysine => saccharopine => acetoacetyl-CoA (M00032)
Deoxyribonucleotide biosynthesis, ADP/GDP/CDP/UDP => dATP/dGTP/dCTP/dUTP (M00053)
Methionine salvage pathway (M00034)
Leucine degradation, leucine => acetoacetate + acetyl-CoA (M00036)
beta-Oxidation, acyl-CoA synthesis (M00086)
GABA biosynthesis, eukaryotes, putrescine => GABA (M00135)
Lactosylceramide biosynthesis (M00066)
C1-unit interconversion, eukaryotes (M00141)
N-glycan precursor biosynthesis (M00055)
Glycosaminoglycan biosynthesis, linkage tetrasaccharide (M00057)
Glycosaminoglycan biosynthesis, chondroitin sulfate backbone (M00058)
Glycosaminoglycan biosynthesis, heparan sulfate backbone (M00059)
Cysteine biosynthesis, homocysteine + serine => cysteine (M00338)
Tryptophan metabolism, tryptophan => kynurenine => 2-aminomuconate (M00038)
Catecholamine biosynthesis, tyrosine => dopamine => noradrenaline => adrenaline (M00042)
Histidine degradation, histidine => N-formiminoglutamate => glutamate (M00045)
Creatine pathway (M00047)
NADH dehydrogenase (ubiquinone) Fe-S protein/flavoprotein complex, mitochondria (M00143)
NADH dehydrogenase (ubiquinone) 1 alpha subcomplex (M00146)
NADH dehydrogenase (ubiquinone) 1 beta subcomplex (M00147)
Succinate dehydrogenase (ubiquinone) (M00148)
Citrate cycle, first carbon oxidation, oxaloacetate => 2-oxoglutarate (M00010)
Citrate cycle, second carbon oxidation, 2-oxoglutarate => oxaloacetate (M00011)
Glycolysis, core module involving three-carbon compounds (M00002)
Gluconeogenesis, oxaloacetate => fructose-6P (M00003)
Pentose phosphate pathway (Pentose phosphate cycle) (M00004)
PRPP biosynthesis, ribose-5P => PRPP (M00005)
Pentose phosphate pathway, oxidative phase, glucose-6P => ribulose-5P (M00006)
Glycolysis (Embden-Meyerhof pathway), glucose => pyruvate (M00001)
Glutathione biosynthesis, glutamate => glutathione (M00118)
Fatty acid elongation in endoplasmic reticulum (M00415)
Pentose phosphate pathway, non-oxidative phase, fructose-6P => ribose-5P (M00007)
Citrate cycle (TCA cycle, Krebs cycle) (M00009)
Cholecalciferol biosynthesis (M00103)
Conjugated bile acid biosynthesis, cholate => taurocholate/glycocholate (M00106)
Glucuronate pathway (uronate pathway) (M00014)
Proline biosynthesis, glutamate => proline (M00015)
Coenzyme A biosynthesis, pantothenate => CoA (M00120)
C5 isoprenoid biosynthesis, mevalonate pathway (M00095)
Acylglycerol degradation (M00098)
Sphingosine biosynthesis (M00099)
Sphingosine degradation (M00100)
Cholesterol biosynthesis, FPP => cholesterol (M00101)
Propanoyl-CoA metabolism, propanoyl-CoA => succinyl-CoA (M00741)
UDP-Glc biosynthesis, Glc => UDP-Glc (M00549)
Betaine biosynthesis, choline => betaine (M00555)
Glycine cleavage system (M00621)
Galactose degradation, Leloir pathway, galactose => alpha-D-glucose-1P (M00632)
UDP-Gal biosynthesis, Gal => UDP-Gal (M00554)
Sulfoglycolipids biosynthesis, ceramide/1-alkyl-2-acylglycerol => sulfatide/seminolipid (M00067)
Glycosphingolipid biosynthesis, globo-series, LacCer => Gb4Cer (M00068)
Glycosphingolipid biosynthesis, ganglio series, LacCer => GT3 (M00069)
Glycosphingolipid biosynthesis, lacto-series, LacCer => Lc4Cer (M00070)
Glycosphingolipid biosynthesis, neolacto-series, LacCer => nLc4Cer (M00071)
N-glycosylation by oligosaccharyltransferase (M00072)
N-glycan precursor trimming (M00073)
N-glycan biosynthesis, complex type (M00075)
Dermatan sulfate degradation (M00076)
Chondroitin sulfate degradation (M00077)
V-type ATPase, eukaryotes (M00160)
Heparan sulfate degradation (M00078)
Keratan sulfate degradation (M00079)
Fatty acid biosynthesis, initiation (M00082)
Fatty acid biosynthesis, elongation (M00083)
Pyruvate oxidation, pyruvate => acetyl-CoA (M00307)
Fatty acid elongation in mitochondria (M00085)
beta-Oxidation (M00087)
Triacylglycerol biosynthesis (M00089)
Phosphatidylcholine (PC) biosynthesis, choline => PC (M00090)
Phosphatidylcholine (PC) biosynthesis, PE => PC (M00091)
Phosphatidylethanolamine (PE) biosynthesis, ethanolamine => PE (M00092)
Ceramide biosynthesis (M00094)
beta-Oxidation, peroxisome, VLCFA (M00861)
Fatty acid biosynthesis in mitochondria, animals (M00873)
Heme biosynthesis, animals and fungi, glycine => heme (M00868)
Tetrahydrobiopterin biosynthesis, GTP => BH4 (M00842)
Arginine biosynthesis, ornithine => arginine (M00844)
Glycogen degradation, glycogen => glucose-6P (M00855)
Glycogen biosynthesis, glucose-1P => glycogen/starch (M00854)
Lipoic acid biosynthesis, eukaryotes, octanoyl-ACP => dihydrolipoyl-H (M00882)
Lipoic acid biosynthesis, animals and bacteria, octanoyl-ACP => dihydrolipoyl-H => dihydrolipoyl-E2 (M00883)
Molybdenum cofactor biosynthesis, GTP => molybdenum cofactor (M00880)
UDP-GlcNAc biosynthesis, eukaryotes, Fru-6P => UDP-GlcNAc (M00892)
O-glycan biosynthesis, mannose type (core M3) (M00872)
beta-Oxidation, peroxisome, tri/dihydroxycholestanoyl-CoA => choloyl/chenodeoxycholoyl-CoA (M00862)
Pyrimidine deoxyribonucleotide biosynthesis, UDP => dTTP (M00938)
Proline degradation, proline => glutamate (M00970)
Proline metabolism (M00972)
Guanine ribonucleotide degradation, GMP => Urate (M00959)
CMP-Neu5Ac/Neu5Gc biosynthesis, animals, UDP-GlcNAc => CMP-Neu5Ac => CMP-Neu5Gc (M00955)
Betaine metabolism, animals, betaine => glycine (M00974)
Adenine ribonucleotide degradation, AMP => Urate (M00958)
NAD biosynthesis, tryptophan => quinolinate => NAD (M00912)
GDP-L-Fuc biosynthesis, GDP-Man => GDP-L-Fuc (M01016)
C19-Steroid hormone biosynthesis (androgen backdoor pathway), pregnenolone => androsterone => dihydrotestosterone (M00977)
GPI-anchor remodeling (M00983)
UDP-GlcNAc biosynthesis, GlcNAc => UDP-GlcNAc (M01003)
GDP-Man biosynthesis, Man => GDP-Man (M01015)
GDP-Man biosynthesis, Fru-6P => GDP-Man (M01000)
C19-Steroid hormone biosynthesis, pregnenolone => testosterone => dihydrotestosterone (M00976)
